Pyruvate metabolism in Dehalococcoides sp. (strain BAV1)
Subsystem of Path2Models BMID000000141284, a genome-scale metabolic model of Dehalococcoides sp. (strain BAV1). It holds 29 reactions and 31 genes.
The model assigns no subsystems; reactions are grouped by the KEGG pathway of their KEGG reaction, so a group may be only a fragment of its pathway. Arrows are two-way because the pipeline did not curate directions.

1. (S)-malate hydro-lyase (fumarate-forming) (MNXR2338_i), EC 4.2.1.2
   H2O + fumarate(2-) ⇌ (S)-malate  (intracellular)
   Genes: DehaBAV1_0430 or DehaBAV1_0431 or MetaCyc_GH6D_438_MONOMER

2. (S)-malate:NAD+ oxidoreductase (MNXR3464_i), EC 1.1.1.299, 1.1.1.37, 1.1.1.38
   H(+) + NADH(2-) + oxaloacetate ⇌ NAD(+) + (S)-malate  (intracellular)
   Genes: DehaBAV1_0428 or MetaCyc_GH6D_436_MONOMER

3. (S)-malate:NADP+ oxidoreductase (MNXR3468_i), EC 1.1.1.299, 1.1.1.82
   H(+) + oxaloacetate + NADPH ⇌ NADP(+) + (S)-malate  (intracellular)
   Genes: DehaBAV1_0428

4. (S)-malate:NAD+ oxidoreductase (decarboxylating) (MNXR3470_i), EC 1.1.1.38, 1.1.1.39, 1.1.1.40, 4.1.1.3
   NAD(+) + (S)-malate ⇌ NADH(2-) + CO(2) + pyruvate  (intracellular)

5. pyruvate:ferredoxin 2-oxidoreductase (CoA-acetylating) (MNXR56605_i), EC 1.2.7.-, 1.2.7.1
   H(+) + CO(2) + reduced ferredoxin + acetyl-CoA(4-) ⇌ CoA + oxidized ferredoxin + pyruvate  (intracellular)
   Genes: DehaBAV1_0656 or DehaBAV1_0657 or DehaBAV1_0658 or DehaBAV1_0659 or MetaCyc_GH6D_668_MONOMER or MetaCyc_GH6D_669_MONOMER or MetaCyc_GH6D_670_MONOMER or MetaCyc_GH6D_671_MONOMER

6. Pyruvate:carbon-dioxide ligase (ADP-forming) (MNXR4112_i), EC 6.4.1.1
   pyruvate + ATP + bicarbonate ⇌ H(+) + oxaloacetate + ADP + phosphate  (intracellular)
   Genes: DehaBAV1_0250 or MetaCyc_GH6D_253_MONOMER or MetaCyc_GH6D_254_MONOMER

7. oxaloacetate carboxy-lyase (pyruvate-forming) (MNXR3932_i), EC 1.1.1.38, 1.1.1.40, 4.1.1.-, 4.1.1.3
   H(+) + oxaloacetate ⇌ CO(2) + pyruvate  (intracellular)
   Genes: DehaBAV1_0250

8. pyruvate:thiamin diphosphate acetaldehydetransferase (decarboxylating) (MNXR59103_i), EC 1.2.4.1, 2.2.1.6, 4.1.1.1
   H(+) + H(+) + pyruvate + Thiamine diphosphate ⇌ CO(2) + 2-Hydroxyethyl-ThPP  (intracellular)
   Genes: DehaBAV1_0751 or DehaBAV1_0752 or DehaBAV1_0656 or DehaBAV1_0657 or DehaBAV1_0658 or DehaBAV1_0659

9. R03270 (MNXR59470_i), EC 1.2.4.1
   H(+) + [Dihydrolipoyllysine-residue acetyltransferase] S-acetyldihydrolipoyllysine + Thiamine diphosphate ⇌ 2-Hydroxyethyl-ThPP + Enzyme N6-(lipoyl)lysine  (intracellular)
   Genes: DehaBAV1_0656 or DehaBAV1_0657 or DehaBAV1_0658 or DehaBAV1_0659

10. enzyme N6-(dihydrolipoyl)lysine:NAD+ oxidoreductase (MNXR60456_i), EC 1.8.1.4
   H(+) + NADH(2-) + Enzyme N6-(lipoyl)lysine ⇌ dihydrolipoylprotein + NAD(+)  (intracellular)
   Genes: DehaBAV1_0656 or DehaBAV1_0657 or DehaBAV1_0658 or DehaBAV1_0659

11. acetyl-CoA:enzyme N6-(dihydrolipoyl)lysine S-acetyltransferase (MNXR15075_i), EC 2.3.1.12
   dihydrolipoylprotein + acetyl-CoA(4-) ⇌ CoA + [Dihydrolipoyllysine-residue acetyltransferase] S-acetyldihydrolipoyllysine  (intracellular)
   Genes: DehaBAV1_0656 or DehaBAV1_0657 or DehaBAV1_0658 or DehaBAV1_0659

12. (R)-Lactate:NAD+ oxidoreductase (MNXR3212_i), EC 1.1.1.28
   H(+) + NADH(2-) + pyruvate ⇌ (R)-lactate + NAD(+)  (intracellular)
   Genes: MetaCyc_GH6D_583_MONOMER

13. (S)-Lactate:NAD+ oxidoreductase (MNXR3215_i), EC 1.1.1.27
   H(+) + NADH(2-) + pyruvate ⇌ (S)-lactate + NAD(+)  (intracellular)
   Genes: MetaCyc_GH6D_436_MONOMER

14. Acetaldehyde:NAD+ oxidoreductase (MNXR657_i), EC 1.17.1.4, 1.2.1.18, 1.2.1.19, 1.2.1.21, 1.2.1.22, 1.2.1.24, 1.2.1.28, 1.2.1.3, 1.2.1.31, 1.2.1.32, 1.2.1.36, 1.2.1.39, 1.2.1.41, 1.2.1.46, 1.2.1.47, 1.2.1.48, 1.2.1.5, 1.2.1.69, 1.2.1.8, 1.5.1.12
   H2O + acetaldehyde + NAD(+) ⇌ 2 H(+) + NADH(2-) + acetate  (intracellular)

15. ATP:acetate adenylyltransferase (MNXR56306_i), EC 6.2.1.1
   H(+) + acetate + ATP ⇌ diphosphate(3-) + acetyl AMP  (intracellular)
   Genes: DehaBAV1_1019

16. acetyl adenylate:CoA acetyltransferase (MNXR56276_i), EC 6.2.1.1
   H(+) + AMP + acetyl-CoA(4-) ⇌ CoA + acetyl AMP  (intracellular)
   Genes: DehaBAV1_1019

17. Acetyl phosphate phosphohydrolase (MNXR461_i), EC 3.6.1.7
   H2O + acetyl phosphate(2-) ⇌ H(+) + acetate + phosphate  (intracellular)
   Genes: DehaBAV1_0910

18. Acetate:CoA ligase (ADP-forming) (MNXR9724_i), EC 6.2.1.13
   CoA + acetate + ATP ⇌ acetyl-CoA(4-) + ADP + phosphate  (intracellular)
   Genes: DehaBAV1_1019 or MetaCyc_GH6D_1013_MONOMER

19. acetyl-CoA:3-methyl-2-oxobutanoate C-acetyltransferase (thioester-hydrolysing, carboxymethyl-forming) (MNXR3135_i), EC 2.3.3.13, 4.1.3.12
   H2O + acetyl-CoA(4-) + 3-methyl-2-oxobutanoate ⇌ H(+) + CoA + (2S)-2-isopropylmalate(2-)  (intracellular)
   Genes: DehaBAV1_0744 or DehaBAV1_0749 or MetaCyc_GH6D_767_MONOMER or MetaCyc_GH6D_772_MONOMER or MetaCyc_GH6D_1408_MONOMER

20. acetyl-CoA:2-oxoglutarate C-acetyltransferase (thioester-hydrolysing, carboxymethyl forming) (MNXR2925_i), EC 2.3.3.14, 4.1.3.21
   H2O + 2-oxoglutarate + acetyl-CoA(4-) ⇌ H(+) + (2R)-homocitrate + CoA  (intracellular)
   Genes: DehaBAV1_1360

21. Acetyl-CoA:formate C-acetyltransferase (MNXR4175_i), EC 1.97.1.4, 2.3.1.54
   CoA + pyruvate ⇌ acetyl-CoA(4-) + formate  (intracellular)
   Genes: DehaBAV1_0656 or DehaBAV1_0657 or DehaBAV1_0658 or DehaBAV1_0659

22. acetyl-CoA:phosphate acetyltransferase (MNXR4502_i), EC 2.3.1.8
   CoA + acetyl phosphate(2-) ⇌ acetyl-CoA(4-) + phosphate  (intracellular)

23. acetaldehyde:NAD+ oxidoreductase (CoA-acetylating) (MNXR353_i), EC 1.2.1.10
   H(+) + NADH(2-) + acetyl-CoA(4-) ⇌ CoA + acetaldehyde + NAD(+)  (intracellular)

24. ATP:acetate phosphotransferase (MNXR390_i), EC 2.7.2.1, 2.7.2.15
   acetyl phosphate(2-) + ADP ⇌ acetate + ATP  (intracellular)

25. (S)-Malate:NADP+ oxidoreductase(oxaloacetate-decarboxylating) (MNXR3471_i), EC 1.1.1.38, 1.1.1.39, 1.1.1.40, 4.1.1.3
   CO(2) + pyruvate + NADPH ⇌ NADP(+) + (S)-malate  (intracellular)

26. ATP:oxaloacetate carboxy-lyase (transphosphorylating;phosphoenolpyruvate-forming) (MNXR4383_i), EC 4.1.1.49
   CO(2) + ADP + phosphoenolpyruvate ⇌ ATP + oxaloacetate  (intracellular)

27. ATP:pyruvate,water phosphotransferase (MNXR4414_i), EC 2.7.9.2
   H2O + pyruvate + ATP ⇌ 2 H(+) + AMP + phosphoenolpyruvate + phosphate  (intracellular)
   Genes: DehaBAV1_0529 or MetaCyc_GH6D_537_MONOMER

28. ATP:pyruvate 2-O-phosphotransferase (MNXR4545_i), EC 2.7.1.40
   pyruvate + ATP ⇌ H(+) + ADP + phosphoenolpyruvate  (intracellular)
   Genes: DehaBAV1_0373 or DehaBAV1_0529

29. NTP:pyruvate O2-phosphotransferase (MNXR15015_i), EC 2.7.1.40
   pyruvate + ribonucleoside triphosphate ⇌ ribonucleoside diphosphate + phosphoenolpyruvate  (intracellular)
   Genes: DehaBAV1_0529